A KEGG organism pathway
Organism: Enterobacter sp. AN-K1 (Prokaryotes > Bacteria > Enterobacteria > Enterobacter)
Derived from the reference map by orthology, which does not show that the pathway is active here.

## Reactions
* 3-[(3aS,4S,5R,7aS)-5-Hydroxy-7a-methyl-1-oxooctahydro-1H-inden-4-yl]-3-oxopropanoyl-CoA => Acetyl-CoA + (3aS,4S,5R,7aS)-5-Hydroxy-7a-methyl-1-oxooctahydro-1H-indene-4-carboxyl-CoA. 3-[(3aS,4S,5R,7aS)-5-Hydroxy-7a-methyl-1-oxooctahydro-1H-inden-4-yl]-3-oxopropanoyl-CoA + CoA <=> (3aS,4S,5R,7aS)-5-Hydroxy-7a-methyl-1-oxooctahydro-1H-indene-4-carboxyl-CoA + Acetyl-CoA (R13479, EC 2.3.1.16). Catalysed by acetyl-CoA acyltransferase: fadI (LOC22_03750), fadA (LOC22_09685).
* 9-Carboxy-6-methyl-3,7-dioxononanoyl-CoA => Acetyl-CoA + 7-Carboxy-4-methyl-5-oxoheptanoyl-CoA. 9-Carboxy-6-methyl-3,7-dioxononanoyl-CoA + CoA <=> 7-Carboxy-4-methyl-5-oxoheptanoyl-CoA + Acetyl-CoA (R13483, EC 2.3.1.16). Catalysed by acetyl-CoA acyltransferase: fadI, fadA.
* 3,24-Dioxocholest-4-en-26-oyl-CoA => Propanoyl-CoA + 3-Oxochol-4-en-24-oyl-CoA. 3,24-Dioxocholest-4-en-26-oyl-CoA + CoA <=> 3-Oxochol-4-en-24-oyl-CoA + Propanoyl-CoA (R13467, EC 2.3.1.16). Catalysed by acetyl-CoA acyltransferase: fadI, fadA.
* 3,22-Dioxochol-4-en-24-oyl-CoA => Acetyl-CoA + 3-Oxopregnene-20-carboxyl-CoA. 3,22-Dioxochol-4-en-24-oyl-CoA + CoA <=> 3-Oxopregnene-20-carboxyl-CoA + Acetyl-CoA (R13471, EC 2.3.1.16). Catalysed by acetyl-CoA acyltransferase: fadI, fadA.

Name of this pathway: Steroid degradation - Enterobacter sp. AN-K1
KEGG pathway enk00984
Class: Metabolism > Xenobiotics biodegradation and metabolism
